AGORA2 Salmonella enterica subsp enterica serovar Montevideo str 556152: Arginine and proline metabolism
Organism: Salmonella enterica subsp enterica serovar Montevideo str 556152
46 reactions and 66 genes.

1. 1-Pyrroline-4-hydroxy-2-carboxylate aminohydrolase (decyclizing), EC 3.5.4.22
   1-Pyrroline-4-hydroxy-2-carboxylate + H2O + H+ <-> 2,5-Dioxopentanoate + Ammonium  (cytosol)
   Genes: SEEM6152_RS40520

2. 5-deoxyadenosine nuclosidase
   5-Deoxyadenosine + H2O -> 5-deoxyribose + Adenine  (cytosol)

3. acetylornithine transaminase, EC 2.6.1.11
   N(2)-acetyl-L-ornithine + 2-Oxoglutarate <-> 2-acetamido-5-oxopentanoate + L-glutamate  (cytosol)
   Genes: 871586.3.2803_7.peg

4. glutamate 5-kinase, EC 2.7.2.11
   ATP + L-glutamate -> ADP + L-Glutamate 5-phosphate  (cytosol)
   Genes: 871586.3.3953.peg

5. Glutamate-5-semialdehyde dehydrogenase, reversible, EC 1.2.1.41
   L-Glutamate 5-phosphate + H+ + NADPH <-> L-Glutamate 5-semialdehyde + NADP+ + phosphate  (cytosol)
   Genes: 871586.3.3952.peg

6. ornithine transacetylase, EC 2.3.1.35
   N(2)-acetyl-L-ornithine + L-glutamate <-> N-acetyl-L-glutamate(2-) + Ornithine  (cytosol)
   Genes: 871586.3.2804_17.peg

7. acetylglutamate kinase, EC 2.7.2.8
   N-acetyl-L-glutamate(2-) + ATP -> N-acetyl-L-gamma-glutamyl phosphate(3-) + ADP  (cytosol)
   Genes: (WP_001068659.1 or SEEM6152_RS37430) or (WP_001068659.1 or SEEM6152_RS37430)

8. L-Arginine:glycine amidinotransferase
   4-Aminobutanoate + L-arginine <-> 4-Guanidinobutanoate + Ornithine  (cytosol)
   Genes: SEEM6152_RS43645 or SEEM6152_RS37460 or WP_000130179.1 or SEEM6152_RS28755

9. 4-Guanidinobutanoate amidinohydrolase
   4-Guanidinobutanoate + H2O <-> 4-Aminobutanoate + Urea  (cytosol)
   Genes: WP_001180672.1 or SEEM6152_RS38120

10. Adenosylmethionine Decarboxylase, EC 4.1.1.50
   S-Adenosyl-L-methionine + H+ -> S-Adenosylmethioninamine + CO2  (cytosol)
   Genes: SEEM6152_RS33805

11. allophanate hydrolase, EC 3.5.1.54
   Allophanate + H2O + 3 H+ -> 2 CO2 + 2 Ammonium  (cytosol)
   Genes: SEEM6152_RS27905 and SEEM6152_RS27900

12. amidase, EC 3.5.1.4
   4-Guanidinobutanamide + H2O -> 4-Guanidinobutanoate + Ammonium  (cytosol)
   Genes: SEEM6152_RS42910

13. amidase, EC 3.5.1.4
   H2O + 2-Phenylacetamide -> Ammonium + phenylacetate  (cytosol)
   Genes: SEEM6152_RS42910

14. amidase, EC 3.5.1.4
   Acetamide + H2O -> Acetate + Ammonium  (cytosol)
   Genes: SEEM6152_RS42910

15. amidase, EC 3.5.1.4
   Acrylamide + H2O -> acrylate + Ammonium  (cytosol)
   Genes: SEEM6152_RS42910

16. Arginine deiminase, EC 3.5.3.6
   L-arginine + H2O -> L-citrulline + Ammonium  (cytosol)
   Genes: (SEEM6152_RS29430 or WP_000410844.1) or (WP_000410844.1 or SEEM6152_RS29430)

17. arginine decarboxylase, EC 4.1.1.19
   L-arginine + H+ -> agmatinium(2+) + CO2  (cytosol)
   Genes: SEEM6152_RS30285 or SEEM6152_RS32350 or (WP_001278580.1 or WP_000978690.1)

18. agmatinase, EC 3.5.3.11
   agmatinium(2+) + H2O -> Putrescine + Urea  (cytosol)
   Genes: SEEM6152_RS32355 or WP_000105550.1

19. Spermidine:putrescine 4-aminobutyltransferase
   Putrescine + Spermidine <-> trimethylenediaminium + Homospermidine  (cytosol)
   Genes: WP_000197213.1 or SEEM6152_RS37500 or SEEM6152_RS35275

20. Putrescine:putrescine 4-aminobutyltransferase (ammonia-forming)
   2 Putrescine <-> Homospermidine + Ammonium  (cytosol)
   Genes: SEEM6152_RS37500 or WP_000197213.1 or SEEM6152_RS35275

21. Putrescine Transaminase, EC 2.6.1.29
   2-Oxoglutarate + Putrescine -> 4-Aminobutanal + L-glutamate  (cytosol)
   Genes: WP_000581214.1 or SEEM6152_RS31675

22. Arginine racemase
   L-arginine <-> D-arginine  (cytosol)
   Genes: SEEM6152_RS27535 or SEEM6152_RS40730

23. Arginine succinyltransferase, EC 2.3.1.109
   L-arginine + Succinyl-CoA -> CoA + H+ + N2-Succinyl-L-arginine  (cytosol)
   Genes: SEEM6152_RS43295 or WP_001263885.1

24. Succinylarginine dihydrolase, EC 2.6.1.69
   2 H2O + 2 H+ + N2-Succinyl-L-arginine -> CO2 + 2 Ammonium + N2-Succinyl-L-ornithine  (cytosol)
   Genes: (WP_000123953.1 or SEEM6152_RS43285) or (SEEM6152_RS29430 or WP_000410844.1)

25. Succinylornithine transaminase, EC 2.6.1.81
   2-Oxoglutarate + N2-Succinyl-L-ornithine -> L-glutamate + N2-Succinyl-L-glutamate 5-semialdehyde  (cytosol)
   Genes: SEEM6152_RS43300

26. Succinylglutamic semialdehyde dehydrogenase, EC 1.2.1.71
   H2O + NAD+ + N2-Succinyl-L-glutamate 5-semialdehyde -> 2 H+ + NADH + N2-Succinyl-L-glutamate  (cytosol)
   Genes: SEEM6152_RS43290

27. Succinylglutamate desuccinylase, EC 3.5.1.96
   H2O + N2-Succinyl-L-glutamate -> L-glutamate + Succinate  (cytosol)
   Genes: (WP_000368447.1 or SEEM6152_RS43280) or (WP_000368447.1 or SEEM6152_RS43280)

28. Carbamate kinase, EC 2.7.2.2
   ATP + CO2 + Ammonium <-> ADP + Carbamoyl phosphate + 2 H+  (cytosol)
   Genes: WP_000428751.1 or SEEM6152_RS29435

29. N-acetylornithine carbamoyltransferase, EC 2.1.3.9
   N(2)-acetyl-L-ornithine + Carbamoyl phosphate -> N-Acetyl-L-citrulline + phosphate  (cytosol)
   Genes: SEEM6152_RS43640 or SEEM6152_RS32365 or WP_000087326.1 or WP_000593025.1 or WP_000098659.1

30. Creatinine iminohydrolase
   creatinine + H2O + H+ <-> N-Methylhydantoin + Ammonium  (cytosol)
   Genes: WP_001176283.1 or SEEM6152_RS31475

31. Diamine oxidase
   1,5-Diaminopentane + H2O + O2 -> 5-Aminopentanal + Hydrogen peroxide + Ammonium  (cytosol)
   Genes: WP_001094307.1

32. L-Erythro-4-Hydroxyglutamate:2-Oxoglutarate Aminotransferase, EC 2.6.1.1
   2-Oxoglutarate + erythro-4-hydroxy-L-glutamate(1-) -> 4-hydroxy-2-oxoglutarate(2-) + L-glutamate  (cytosol)
   Genes: SEEM6152_RS44455 or WP_000462653.1

33. 2-dehydro-3-deoxy-phosphogluconate aldolase, EC 4.1.2.14
   4-hydroxy-2-oxoglutarate(2-) <-> glyoxylate + Pyruvate  (cytosol)
   Genes: (SEEM6152_RS39610 and (SEEM6152_RS29530 or SEEM6152_RS42050 or SEEM6152_RS39610)) or (SEEM6152_RS29530 or SEEM6152_RS39610 or SEEM6152_RS42050)

34. gamma-glutamyl-gamma aminobutyric acid dehydrogenase, EC 1.2.1.-
   gamma-glutamyl-gamma-butyraldehyde + H2O + NADP+ <-> gamma-glutamyl-gamma aminobutyric acid + 2 H+ + NADPH  (cytosol)
   Genes: WP_000799940.1 or SEEM6152_RS34725 or WP_001289142.1

35. Gamma-glutamyl-gamma aminobutyric acid dehydrogenase, NAD, EC 1.2.1.-
   gamma-glutamyl-gamma-butyraldehyde + H2O + NAD+ <-> gamma-glutamyl-gamma aminobutyric acid + 2 H+ + NADH  (cytosol)
   Genes: WP_001289142.1 or SEEM6152_RS34725 or WP_000799940.1

36. S-Adenosyl-L-methionine:[myelin-basic-protein]-arginine N-omega methyltransferase
   S-Adenosyl-L-methionine + [Myeline basic protein] L-arginine <-> S-Adenosyl-L-homocysteine + H+ + [Myeline basic protein] N(omega)-methyl-L-arginine  (cytosol)
   Genes: WP_000095983.1

37. N-Methylputrescine Hydrolase
   H2O + N-methylputrescinium(2+) + O2 -> 4-Methylaminobutanal + Hydrogen peroxide + Ammonium  (cytosol)
   Genes: WP_001094307.1

38. methylthioadenosine nucleosidase, EC 3.2.2.16
   5-Methylthioadenosine + H2O -> 5-Methylthio-D-ribose + Adenine  (cytosol)
   Genes: SEEM6152_RS33595 and SEEM6152_RS33595

39. L-ProlineNADP+ 5-oxidoreductase, EC 1.5.1.2
   NADP+ + L-proline <-> 1-Pyrroline-5-carboxylate + 2 H+ + NADPH  (cytosol)
   Genes: WP_000412193.1 or SEEM6152_RS42585

40. L-ProlineNAD+ 5-Oxidoreductase, EC 1.5.1.2, 1.5.99.8
   NAD+ + L-proline -> 1-Pyrroline-5-carboxylate + 2 H+ + NADH  (cytosol)
   Genes: SEEM6152_RS42585 or WP_000412193.1

41. Proline Dehydrogenase, EC 1.5.-.-, 1.5.99.8
   FAD + L-proline -> 1-Pyrroline-5-carboxylate + FADH2 + H+  (cytosol)

42. Proline dehydrogenase (trans-4-Hydroxy-L-proline), EC 1.5.99.8
   trans-4-hydroxy-L-proline + FAD <-> L-1-Pyrroline-3-hydroxy-5-carboxylate + FADH2 + H+  (cytosol)

43. Glutathionylspermidine amidase, EC 3.5.1.78
   Glutathionylspermidine + H2O -> Reduced glutathione + Spermidine  (cytosol)
   Genes: SEEM6152_RS32070

44. Glutathionylspermidine synthetase, EC 6.3.1.8
   ATP + Reduced glutathione + Spermidine -> ADP + Glutathionylspermidine + H+ + phosphate  (cytosol)
   Genes: WP_000442833.1 or SEEM6152_RS32070

45. Spermidine acetyltransferase, EC 2.3.1.57
   Acetyl-CoA + Spermidine -> N(1)-acetylspermidinium(2+) + CoA + H+  (cytosol)
   Genes: SEEM6152_RS41170 or WP_000199997.1

46. Spermidine acetyltransferase (N8), EC 2.3.1.57, 2.6.1.29
   Acetyl-CoA + Spermidine -> CoA + H+ + N(8)-acetylspermidinium(2+)  (cytosol)
   Genes: WP_000199997.1 or SEEM6152_RS41170